One subsystem of ecModel_batch (SysBioChalmers/EnzymeConstrained_humanModels), a genome-scale metabolic model of Homo sapiens: 1016 reactions and 121 genes (part 4 of 5).

646. (No42)
   9.4162e-06 prot_Q9H8X9 [extracellular] + pmet_HMR_1091 [nucleus] -> acetyl-CoA [nucleus] + leukotriene E4 [nucleus]
   Genes: ZDHHC11

647. (No43)
   9.4162e-06 prot_Q9NUE0 [extracellular] + pmet_HMR_1091 [nucleus] -> acetyl-CoA [nucleus] + leukotriene E4 [nucleus]
   Genes: ZDHHC18

648. (No44)
   9.4162e-06 prot_Q93015 [extracellular] + pmet_HMR_1091 [nucleus] -> acetyl-CoA [nucleus] + leukotriene E4 [nucleus]
   Genes: NAA80

649. (arm)
   13,14-dihydro-15-oxo-lipoxin A4 + NADP+ -> pmet_HMR_1098  (cytosol)
   Genes: HSD17B14 or HSD3B7 or DHRS2 or HTATIP2 or RDH10 or CBR4 or CTBP1 or RDH13 or BDH2 or HSD11B1L or WWOX or AKR1C1 or ADH5 or AKR1B10 or HSD17B11 or HSD17B8 or RDH14

650. (No1)
   1.1067e-06 prot_Q9BPX1 [extracellular] + pmet_HMR_1098 [cytosol] -> 15-oxo-lipoxin A4 [cytosol] + H+ [cytosol] + NADPH [cytosol]
   Genes: HSD17B14

651. (reversible) (arm)
   15-oxo-lipoxin A4 + H+ + NADPH -> pmet_HMR_1098_REV  (cytosol)
   Genes: HSD17B14 or HSD3B7 or DHRS2 or HTATIP2 or RDH10 or CBR4 or CTBP1 or RDH13 or BDH2 or HSD11B1L or WWOX or AKR1C1 or ADH5 or AKR1B10 or HSD17B11 or HSD17B8 or RDH14

652. (reversible) (No1)
   1.5518e-06 prot_Q9BPX1 [extracellular] + pmet_HMR_1098_REV [cytosol] -> 13,14-dihydro-15-oxo-lipoxin A4 [cytosol] + NADP+ [cytosol]
   Genes: HSD17B14

653. (reversible) (No2)
   0.0015753 prot_Q9H2F3 [extracellular] + pmet_HMR_1098_REV [cytosol] -> 13,14-dihydro-15-oxo-lipoxin A4 [cytosol] + NADP+ [cytosol]
   Genes: HSD3B7

654. (reversible) (No3)
   1.5518e-06 prot_Q13268 [extracellular] + pmet_HMR_1098_REV [cytosol] -> 13,14-dihydro-15-oxo-lipoxin A4 [cytosol] + NADP+ [cytosol]
   Genes: DHRS2

655. (reversible) (No4)
   1.5518e-06 prot_Q9BUP3 [extracellular] + pmet_HMR_1098_REV [cytosol] -> 13,14-dihydro-15-oxo-lipoxin A4 [cytosol] + NADP+ [cytosol]
   Genes: HTATIP2

656. (reversible) (No5)
   0.50505 prot_Q8IZV5 [extracellular] + pmet_HMR_1098_REV [cytosol] -> 13,14-dihydro-15-oxo-lipoxin A4 [cytosol] + NADP+ [cytosol]
   Genes: RDH10

657. (reversible) (No6)
   1.5518e-06 prot_Q8N4T8 [extracellular] + pmet_HMR_1098_REV [cytosol] -> 13,14-dihydro-15-oxo-lipoxin A4 [cytosol] + NADP+ [cytosol]
   Genes: CBR4

658. (reversible) (No7)
   1.5518e-06 prot_Q13363 [extracellular] + pmet_HMR_1098_REV [cytosol] -> 13,14-dihydro-15-oxo-lipoxin A4 [cytosol] + NADP+ [cytosol]
   Genes: CTBP1

659. (reversible) (No8)
   1.5518e-06 prot_Q8NBN7 [extracellular] + pmet_HMR_1098_REV [cytosol] -> 13,14-dihydro-15-oxo-lipoxin A4 [cytosol] + NADP+ [cytosol]
   Genes: RDH13

660. (reversible) (No9)
   0.00054825 prot_Q9BUT1 [extracellular] + pmet_HMR_1098_REV [cytosol] -> 13,14-dihydro-15-oxo-lipoxin A4 [cytosol] + NADP+ [cytosol]
   Genes: BDH2

661. (reversible) (No10)
   1.5518e-06 prot_Q7Z5J1 [extracellular] + pmet_HMR_1098_REV [cytosol] -> 13,14-dihydro-15-oxo-lipoxin A4 [cytosol] + NADP+ [cytosol]
   Genes: HSD11B1L

662. (reversible) (No11)
   1.5518e-06 prot_Q9NZC7 [extracellular] + pmet_HMR_1098_REV [cytosol] -> 13,14-dihydro-15-oxo-lipoxin A4 [cytosol] + NADP+ [cytosol]
   Genes: WWOX

663. (reversible) (No12)
   0.00019425 prot_Q04828 [extracellular] + pmet_HMR_1098_REV [cytosol] -> 13,14-dihydro-15-oxo-lipoxin A4 [cytosol] + NADP+ [cytosol]
   Genes: AKR1C1

664. (reversible) (No13)
   5.7774e-08 prot_P11766 [extracellular] + pmet_HMR_1098_REV [cytosol] -> 13,14-dihydro-15-oxo-lipoxin A4 [cytosol] + NADP+ [cytosol]
   Genes: ADH5

665. (reversible) (No14)
   1.5518e-06 prot_O60218 [extracellular] + pmet_HMR_1098_REV [cytosol] -> 13,14-dihydro-15-oxo-lipoxin A4 [cytosol] + NADP+ [cytosol]
   Genes: AKR1B10

666. (reversible) (No15)
   4.7893e-05 prot_Q8NBQ5 [extracellular] + pmet_HMR_1098_REV [cytosol] -> 13,14-dihydro-15-oxo-lipoxin A4 [cytosol] + NADP+ [cytosol]
   Genes: HSD17B11

667. (reversible) (No16)
   4.7893e-05 prot_Q92506 [extracellular] + pmet_HMR_1098_REV [cytosol] -> 13,14-dihydro-15-oxo-lipoxin A4 [cytosol] + NADP+ [cytosol]
   Genes: HSD17B8

668. (reversible) (No17)
   1.5518e-06 prot_Q9HBH5 [extracellular] + pmet_HMR_1098_REV [cytosol] -> 13,14-dihydro-15-oxo-lipoxin A4 [cytosol] + NADP+ [cytosol]
   Genes: RDH14

669. (No2)
   0.0015753 prot_Q9H2F3 [extracellular] + pmet_HMR_1098 [cytosol] -> 15-oxo-lipoxin A4 [cytosol] + H+ [cytosol] + NADPH [cytosol]
   Genes: HSD3B7

670. (No3)
   1.1067e-06 prot_Q13268 [extracellular] + pmet_HMR_1098 [cytosol] -> 15-oxo-lipoxin A4 [cytosol] + H+ [cytosol] + NADPH [cytosol]
   Genes: DHRS2

671. (No4)
   1.1067e-06 prot_Q9BUP3 [extracellular] + pmet_HMR_1098 [cytosol] -> 15-oxo-lipoxin A4 [cytosol] + H+ [cytosol] + NADPH [cytosol]
   Genes: HTATIP2

672. (No5)
   0.15432 prot_Q8IZV5 [extracellular] + pmet_HMR_1098 [cytosol] -> 15-oxo-lipoxin A4 [cytosol] + H+ [cytosol] + NADPH [cytosol]
   Genes: RDH10

673. (No6)
   1.1067e-06 prot_Q8N4T8 [extracellular] + pmet_HMR_1098 [cytosol] -> 15-oxo-lipoxin A4 [cytosol] + H+ [cytosol] + NADPH [cytosol]
   Genes: CBR4

674. (No7)
   1.1067e-06 prot_Q13363 [extracellular] + pmet_HMR_1098 [cytosol] -> 15-oxo-lipoxin A4 [cytosol] + H+ [cytosol] + NADPH [cytosol]
   Genes: CTBP1

675. (No8)
   1.1067e-06 prot_Q8NBN7 [extracellular] + pmet_HMR_1098 [cytosol] -> 15-oxo-lipoxin A4 [cytosol] + H+ [cytosol] + NADPH [cytosol]
   Genes: RDH13

676. (No9)
   0.00054825 prot_Q9BUT1 [extracellular] + pmet_HMR_1098 [cytosol] -> 15-oxo-lipoxin A4 [cytosol] + H+ [cytosol] + NADPH [cytosol]
   Genes: BDH2

677. (No10)
   1.1067e-06 prot_Q7Z5J1 [extracellular] + pmet_HMR_1098 [cytosol] -> 15-oxo-lipoxin A4 [cytosol] + H+ [cytosol] + NADPH [cytosol]
   Genes: HSD11B1L

678. (No11)
   1.1067e-06 prot_Q9NZC7 [extracellular] + pmet_HMR_1098 [cytosol] -> 15-oxo-lipoxin A4 [cytosol] + H+ [cytosol] + NADPH [cytosol]
   Genes: WWOX

679. (No12)
   0.00018275 prot_Q04828 [extracellular] + pmet_HMR_1098 [cytosol] -> 15-oxo-lipoxin A4 [cytosol] + H+ [cytosol] + NADPH [cytosol]
   Genes: AKR1C1

680. (No13)
   9.812e-07 prot_P11766 [extracellular] + pmet_HMR_1098 [cytosol] -> 15-oxo-lipoxin A4 [cytosol] + H+ [cytosol] + NADPH [cytosol]
   Genes: ADH5

681. (No14)
   1.1067e-06 prot_O60218 [extracellular] + pmet_HMR_1098 [cytosol] -> 15-oxo-lipoxin A4 [cytosol] + H+ [cytosol] + NADPH [cytosol]
   Genes: AKR1B10

682. (No15)
   4.7893e-05 prot_Q8NBQ5 [extracellular] + pmet_HMR_1098 [cytosol] -> 15-oxo-lipoxin A4 [cytosol] + H+ [cytosol] + NADPH [cytosol]
   Genes: HSD17B11

683. (No16)
   4.7893e-05 prot_Q92506 [extracellular] + pmet_HMR_1098 [cytosol] -> 15-oxo-lipoxin A4 [cytosol] + H+ [cytosol] + NADPH [cytosol]
   Genes: HSD17B8

684. (No17)
   1.1067e-06 prot_Q9HBH5 [extracellular] + pmet_HMR_1098 [cytosol] -> 15-oxo-lipoxin A4 [cytosol] + H+ [cytosol] + NADPH [cytosol]
   Genes: RDH14

685. (arm)
   12-oxo-10,11-dihydro-20-COOH-LTB4 + NADP+ -> pmet_HMR_1116  (cytosol)
   Genes: DHRS4 or CBR1 or CBR3

686. (No1)
   1.1431e-06 prot_Q9BTZ2 [extracellular] + pmet_HMR_1116 [cytosol] -> 12-oxo-20-carboxy-LTB4 [cytosol] + H+ [cytosol] + NADPH [cytosol]
   Genes: DHRS4

687. (reversible) (arm)
   12-oxo-20-carboxy-LTB4 + H+ + NADPH -> pmet_HMR_1116_REV  (cytosol)
   Genes: DHRS4 or CBR1 or CBR3

688. (reversible) (No1)
   1.5518e-06 prot_Q9BTZ2 [extracellular] + pmet_HMR_1116_REV [cytosol] -> 12-oxo-10,11-dihydro-20-COOH-LTB4 [cytosol] + NADP+ [cytosol]
   Genes: DHRS4

689. (reversible) (No2)
   1.5518e-06 prot_P16152 [extracellular] + pmet_HMR_1116_REV [cytosol] -> 12-oxo-10,11-dihydro-20-COOH-LTB4 [cytosol] + NADP+ [cytosol]
   Genes: CBR1

690. (reversible) (No3)
   1.5518e-06 prot_O75828 [extracellular] + pmet_HMR_1116_REV [cytosol] -> 12-oxo-10,11-dihydro-20-COOH-LTB4 [cytosol] + NADP+ [cytosol]
   Genes: CBR3

691. (No2)
   1.1431e-06 prot_P16152 [extracellular] + pmet_HMR_1116 [cytosol] -> 12-oxo-20-carboxy-LTB4 [cytosol] + H+ [cytosol] + NADPH [cytosol]
   Genes: CBR1

692. (No3)
   1.1431e-06 prot_O75828 [extracellular] + pmet_HMR_1116 [cytosol] -> 12-oxo-20-carboxy-LTB4 [cytosol] + H+ [cytosol] + NADPH [cytosol]
   Genes: CBR3

693. (arm)
   12-oxo-10,11-dihydro-20-COOH-LTB4 + NADP+ -> pmet_HMR_1117  (endoplasmic reticulum)
   Genes: DHRS4 or CBR1 or CBR3

694. (No1)
   1.1431e-06 prot_Q9BTZ2 [extracellular] + pmet_HMR_1117 [endoplasmic reticulum] -> 12-oxo-20-carboxy-LTB4 [endoplasmic reticulum] + H+ [endoplasmic reticulum] + NADPH [endoplasmic reticulum]
   Genes: DHRS4

695. (reversible) (arm)
   12-oxo-20-carboxy-LTB4 + H+ + NADPH -> pmet_HMR_1117_REV  (endoplasmic reticulum)
   Genes: DHRS4 or CBR1 or CBR3

696. (reversible) (No1)
   1.5518e-06 prot_Q9BTZ2 [extracellular] + pmet_HMR_1117_REV [endoplasmic reticulum] -> 12-oxo-10,11-dihydro-20-COOH-LTB4 [endoplasmic reticulum] + NADP+ [endoplasmic reticulum]
   Genes: DHRS4

697. (reversible) (No2)
   1.5518e-06 prot_P16152 [extracellular] + pmet_HMR_1117_REV [endoplasmic reticulum] -> 12-oxo-10,11-dihydro-20-COOH-LTB4 [endoplasmic reticulum] + NADP+ [endoplasmic reticulum]
   Genes: CBR1

698. (reversible) (No3)
   1.5518e-06 prot_O75828 [extracellular] + pmet_HMR_1117_REV [endoplasmic reticulum] -> 12-oxo-10,11-dihydro-20-COOH-LTB4 [endoplasmic reticulum] + NADP+ [endoplasmic reticulum]
   Genes: CBR3

699. (No2)
   1.1431e-06 prot_P16152 [extracellular] + pmet_HMR_1117 [endoplasmic reticulum] -> 12-oxo-20-carboxy-LTB4 [endoplasmic reticulum] + H+ [endoplasmic reticulum] + NADPH [endoplasmic reticulum]
   Genes: CBR1

700. (No3)
   1.1431e-06 prot_O75828 [extracellular] + pmet_HMR_1117 [endoplasmic reticulum] -> 12-oxo-20-carboxy-LTB4 [endoplasmic reticulum] + H+ [endoplasmic reticulum] + NADPH [endoplasmic reticulum]
   Genes: CBR3

701. (arm)
   20-OH-LTB4 + NAD+ -> pmet_HMR_1131  (endoplasmic reticulum)
   Genes: ADHFE1 or ADH5

702. (No1)
   0.0064977 prot_Q8IWW8 [extracellular] + pmet_HMR_1131 [endoplasmic reticulum] -> 20-oxo-LTB4 [endoplasmic reticulum] + H+ [endoplasmic reticulum] + NADH [endoplasmic reticulum]
   Genes: ADHFE1

703. (reversible) (arm)
   20-oxo-LTB4 + H+ + NADH -> pmet_HMR_1131_REV  (endoplasmic reticulum)
   Genes: ADHFE1 or ADH5

704. (reversible) (No1)
   0.0064977 prot_Q8IWW8 [extracellular] + pmet_HMR_1131_REV [endoplasmic reticulum] -> 20-OH-LTB4 [endoplasmic reticulum] + NAD+ [endoplasmic reticulum]
   Genes: ADHFE1

705. (reversible) (No2)
   5.4466e-07 prot_P11766 [extracellular] + pmet_HMR_1131_REV [endoplasmic reticulum] -> 20-OH-LTB4 [endoplasmic reticulum] + NAD+ [endoplasmic reticulum]
   Genes: ADH5

706. (reversible) (arm)
   20-oxo-LTB4 + H2O + NAD+ -> pmet_HMR_1134_REV  (endoplasmic reticulum)
   Genes: ALDH3A2 or ALDH2 or ALDH1B1 or ALDH9A1 or ALDH7A1

707. (reversible) (No1)
   7.9365e-05 prot_P51648 [extracellular] + pmet_HMR_1134_REV [endoplasmic reticulum] -> 20-COOH-LTB4 [endoplasmic reticulum] + 2 H+ [endoplasmic reticulum] + NADH [endoplasmic reticulum]
   Genes: ALDH3A2

708. (arm)
   20-COOH-LTB4 + 2 H+ + NADH -> pmet_HMR_1134  (endoplasmic reticulum)
   Genes: ALDH3A2 or ALDH2 or ALDH1B1 or ALDH9A1 or ALDH7A1

709. (No1)
   1.1574e-06 prot_P51648 [extracellular] + pmet_HMR_1134 [endoplasmic reticulum] -> 20-oxo-LTB4 [endoplasmic reticulum] + H2O [endoplasmic reticulum] + NAD+ [endoplasmic reticulum]
   Genes: ALDH3A2

710. (No2)
   1.1574e-06 prot_P05091 [extracellular] + pmet_HMR_1134 [endoplasmic reticulum] -> 20-oxo-LTB4 [endoplasmic reticulum] + H2O [endoplasmic reticulum] + NAD+ [endoplasmic reticulum]
   Genes: ALDH2

711. (No3)
   1.1574e-06 prot_P30837 [extracellular] + pmet_HMR_1134 [endoplasmic reticulum] -> 20-oxo-LTB4 [endoplasmic reticulum] + H2O [endoplasmic reticulum] + NAD+ [endoplasmic reticulum]
   Genes: ALDH1B1

712. (No4)
   1.1574e-06 prot_P49189 [extracellular] + pmet_HMR_1134 [endoplasmic reticulum] -> 20-oxo-LTB4 [endoplasmic reticulum] + H2O [endoplasmic reticulum] + NAD+ [endoplasmic reticulum]
   Genes: ALDH9A1

713. (No5)
   1.1574e-06 prot_P49419 [extracellular] + pmet_HMR_1134 [endoplasmic reticulum] -> 20-oxo-LTB4 [endoplasmic reticulum] + H2O [endoplasmic reticulum] + NAD+ [endoplasmic reticulum]
   Genes: ALDH7A1

714. (arm)
   20-COOH-LTB4 + ATP + CoA -> pmet_HMR_1250  (endoplasmic reticulum)
   Genes: ACSL4 or ACSL3 or SLC27A2 or ACSL1 or ACSL5

715. (No1)
   0.0095785 prot_O60488 [extracellular] + pmet_HMR_1250 [endoplasmic reticulum] -> 20-CoA-20-oxo-LTB4 [endoplasmic reticulum] + AMP [endoplasmic reticulum] + PPi [endoplasmic reticulum]
   Genes: ACSL4

716. (reversible) (arm)
   20-CoA-20-oxo-LTB4 + AMP + PPi -> pmet_HMR_1250_REV  (endoplasmic reticulum)
   Genes: ACSL4 or ACSL3 or SLC27A2 or ACSL1 or ACSL5

717. (reversible) (No1)
   0.00023148 prot_O60488 [extracellular] + pmet_HMR_1250_REV [endoplasmic reticulum] -> 20-COOH-LTB4 [endoplasmic reticulum] + ATP [endoplasmic reticulum] + CoA [endoplasmic reticulum]
   Genes: ACSL4

718. (reversible) (No2)
   0.00023148 prot_O95573 [extracellular] + pmet_HMR_1250_REV [endoplasmic reticulum] -> 20-COOH-LTB4 [endoplasmic reticulum] + ATP [endoplasmic reticulum] + CoA [endoplasmic reticulum]
   Genes: ACSL3

719. (reversible) (No3)
   0.00023148 prot_O14975 [extracellular] + pmet_HMR_1250_REV [endoplasmic reticulum] -> 20-COOH-LTB4 [endoplasmic reticulum] + ATP [endoplasmic reticulum] + CoA [endoplasmic reticulum]
   Genes: SLC27A2

720. (reversible) (No4)
   0.00023148 prot_P33121 [extracellular] + pmet_HMR_1250_REV [endoplasmic reticulum] -> 20-COOH-LTB4 [endoplasmic reticulum] + ATP [endoplasmic reticulum] + CoA [endoplasmic reticulum]
   Genes: ACSL1

721. (reversible) (No5)
   0.00023148 prot_Q9ULC5 [extracellular] + pmet_HMR_1250_REV [endoplasmic reticulum] -> 20-COOH-LTB4 [endoplasmic reticulum] + ATP [endoplasmic reticulum] + CoA [endoplasmic reticulum]
   Genes: ACSL5

722. (No2)
   0.0095785 prot_O95573 [extracellular] + pmet_HMR_1250 [endoplasmic reticulum] -> 20-CoA-20-oxo-LTB4 [endoplasmic reticulum] + AMP [endoplasmic reticulum] + PPi [endoplasmic reticulum]
   Genes: ACSL3

723. (No3)
   0.0095785 prot_O14975 [extracellular] + pmet_HMR_1250 [endoplasmic reticulum] -> 20-CoA-20-oxo-LTB4 [endoplasmic reticulum] + AMP [endoplasmic reticulum] + PPi [endoplasmic reticulum]
   Genes: SLC27A2

724. (No4)
   0.0095785 prot_P33121 [extracellular] + pmet_HMR_1250 [endoplasmic reticulum] -> 20-CoA-20-oxo-LTB4 [endoplasmic reticulum] + AMP [endoplasmic reticulum] + PPi [endoplasmic reticulum]
   Genes: ACSL1

725. (No5)
   0.0095785 prot_Q9ULC5 [extracellular] + pmet_HMR_1250 [endoplasmic reticulum] -> 20-CoA-20-oxo-LTB4 [endoplasmic reticulum] + AMP [endoplasmic reticulum] + PPi [endoplasmic reticulum]
   Genes: ACSL5

726. (reversible) (No2)
   7.9365e-05 prot_P05091 [extracellular] + pmet_HMR_1134_REV [endoplasmic reticulum] -> 20-COOH-LTB4 [endoplasmic reticulum] + 2 H+ [endoplasmic reticulum] + NADH [endoplasmic reticulum]
   Genes: ALDH2

727. (reversible) (No3)
   7.9365e-05 prot_P30837 [extracellular] + pmet_HMR_1134_REV [endoplasmic reticulum] -> 20-COOH-LTB4 [endoplasmic reticulum] + 2 H+ [endoplasmic reticulum] + NADH [endoplasmic reticulum]
   Genes: ALDH1B1

728. (reversible) (No4)
   7.9365e-05 prot_P49189 [extracellular] + pmet_HMR_1134_REV [endoplasmic reticulum] -> 20-COOH-LTB4 [endoplasmic reticulum] + 2 H+ [endoplasmic reticulum] + NADH [endoplasmic reticulum]
   Genes: ALDH9A1

729. (reversible) (No5)
   7.9365e-05 prot_P49419 [extracellular] + pmet_HMR_1134_REV [endoplasmic reticulum] -> 20-COOH-LTB4 [endoplasmic reticulum] + 2 H+ [endoplasmic reticulum] + NADH [endoplasmic reticulum]
   Genes: ALDH7A1

730. (No2)
   1.5288e-07 prot_P11766 [extracellular] + pmet_HMR_1131 [endoplasmic reticulum] -> 20-oxo-LTB4 [endoplasmic reticulum] + H+ [endoplasmic reticulum] + NADH [endoplasmic reticulum]
   Genes: ADH5

731. (arm)
   5-oxo-6-trans-LTB4 + H+ + NADPH -> pmet_HMR_1146  (cytosol)
   Genes: DHRS4 or CBR1 or CBR3

732. (No1)
   1.5518e-06 prot_Q9BTZ2 [extracellular] + pmet_HMR_1146 [cytosol] -> 6-trans-LTB4 [cytosol] + NADP+ [cytosol]
   Genes: DHRS4

733. (reversible) (arm)
   6-trans-LTB4 + NADP+ -> pmet_HMR_1146_REV  (cytosol)
   Genes: DHRS4 or CBR1 or CBR3

734. (reversible) (No1)
   1.1431e-06 prot_Q9BTZ2 [extracellular] + pmet_HMR_1146_REV [cytosol] -> 5-oxo-6-trans-LTB4 [cytosol] + H+ [cytosol] + NADPH [cytosol]
   Genes: DHRS4

735. (arm)
   5-oxo-6-trans-LTB4 + H+ + NADPH -> pmet_HMR_1149  (cytosol)
   Genes: CYP1B1 or CYP1A1 or CYP2U1 or CYP2S1 or CYP3A7-CYP3A51P

736. (No1)
   2.1786e-05 prot_Q16678 [extracellular] + pmet_HMR_1149 [cytosol] -> 6,7-dihydro-5-oxo-LTB4 [cytosol] + NADP+ [cytosol]
   Genes: CYP1B1

737. (arm)
   6,7-dihydro-5-oxo-LTB4 + H+ + NADPH -> pmet_HMR_1153  (cytosol)
   Genes: CYP1B1 or CYP1A1 or CYP2U1 or CYP2S1 or CYP3A7-CYP3A51P

738. (No1)
   2.1786e-05 prot_Q16678 [extracellular] + pmet_HMR_1153 [cytosol] -> 6,7-dihydro-LTB4 [cytosol] + NADP+ [cytosol]
   Genes: CYP1B1

739. (reversible) (arm)
   6,7-dihydro-LTB4 + NADP+ -> pmet_HMR_1153_REV  (cytosol)
   Genes: CYP1B1 or CYP1A1 or CYP2U1 or CYP2S1 or CYP3A7-CYP3A51P

740. (reversible) (No1)
   2.2694e-06 prot_Q16678 [extracellular] + pmet_HMR_1153_REV [cytosol] -> 6,7-dihydro-5-oxo-LTB4 [cytosol] + H+ [cytosol] + NADPH [cytosol]
   Genes: CYP1B1

741. (reversible) (arm)
   6,7-dihydro-5-oxo-LTB4 + NADP+ -> pmet_HMR_1149_REV  (cytosol)
   Genes: CYP1B1 or CYP1A1 or CYP2U1 or CYP2S1 or CYP3A7-CYP3A51P

742. (reversible) (No1)
   2.2694e-06 prot_Q16678 [extracellular] + pmet_HMR_1149_REV [cytosol] -> 5-oxo-6-trans-LTB4 [cytosol] + H+ [cytosol] + NADPH [cytosol]
   Genes: CYP1B1

743. (reversible) (No2)
   2.2694e-06 prot_P04798 [extracellular] + pmet_HMR_1149_REV [cytosol] -> 5-oxo-6-trans-LTB4 [cytosol] + H+ [cytosol] + NADPH [cytosol]
   Genes: CYP1A1

744. (reversible) (No3)
   2.2694e-06 prot_Q7Z449 [extracellular] + pmet_HMR_1149_REV [cytosol] -> 5-oxo-6-trans-LTB4 [cytosol] + H+ [cytosol] + NADPH [cytosol]
   Genes: CYP2U1

745. (reversible) (No4)
   2.2694e-06 prot_Q96SQ9 [extracellular] + pmet_HMR_1149_REV [cytosol] -> 5-oxo-6-trans-LTB4 [cytosol] + H+ [cytosol] + NADPH [cytosol]
   Genes: CYP2S1

746. (reversible) (arm)
   6,7-dihydro-5-oxo-LTB4 + ATP + CoA -> pmet_HMR_1157_REV  (cytosol)
   Genes: ACSL4 or ACSL3 or SLC27A2 or ACSL1 or ACSL5

747. (reversible) (No1)
   0.0095785 prot_O60488 [extracellular] + pmet_HMR_1157_REV [cytosol] -> 5-oxo-12(R)-hydroxy-eicosa-(8E,10E,14Z)-trienoyl-CoA [cytosol] + AMP [cytosol] + PPi [cytosol]
   Genes: ACSL4

748. (arm)
   5-oxo-12(R)-hydroxy-eicosa-(8E,10E,14Z)-trienoyl-CoA + AMP + PPi -> pmet_HMR_1157  (cytosol)
   Genes: ACSL4 or ACSL3 or SLC27A2 or ACSL1 or ACSL5

749. (No1)
   0.00023148 prot_O60488 [extracellular] + pmet_HMR_1157 [cytosol] -> 6,7-dihydro-5-oxo-LTB4 [cytosol] + ATP [cytosol] + CoA [cytosol]
   Genes: ACSL4

750. (No2)
   0.00023148 prot_O95573 [extracellular] + pmet_HMR_1157 [cytosol] -> 6,7-dihydro-5-oxo-LTB4 [cytosol] + ATP [cytosol] + CoA [cytosol]
   Genes: ACSL3

751. (No3)
   0.00023148 prot_O14975 [extracellular] + pmet_HMR_1157 [cytosol] -> 6,7-dihydro-5-oxo-LTB4 [cytosol] + ATP [cytosol] + CoA [cytosol]
   Genes: SLC27A2

752. (No4)
   0.00023148 prot_P33121 [extracellular] + pmet_HMR_1157 [cytosol] -> 6,7-dihydro-5-oxo-LTB4 [cytosol] + ATP [cytosol] + CoA [cytosol]
   Genes: ACSL1

753. (No5)
   0.00023148 prot_Q9ULC5 [extracellular] + pmet_HMR_1157 [cytosol] -> 6,7-dihydro-5-oxo-LTB4 [cytosol] + ATP [cytosol] + CoA [cytosol]
   Genes: ACSL5

754. (reversible) (No2)
   0.0095785 prot_O95573 [extracellular] + pmet_HMR_1157_REV [cytosol] -> 5-oxo-12(R)-hydroxy-eicosa-(8E,10E,14Z)-trienoyl-CoA [cytosol] + AMP [cytosol] + PPi [cytosol]
   Genes: ACSL3

755. (reversible) (No3)
   0.0095785 prot_O14975 [extracellular] + pmet_HMR_1157_REV [cytosol] -> 5-oxo-12(R)-hydroxy-eicosa-(8E,10E,14Z)-trienoyl-CoA [cytosol] + AMP [cytosol] + PPi [cytosol]
   Genes: SLC27A2

756. (reversible) (No4)
   0.0095785 prot_P33121 [extracellular] + pmet_HMR_1157_REV [cytosol] -> 5-oxo-12(R)-hydroxy-eicosa-(8E,10E,14Z)-trienoyl-CoA [cytosol] + AMP [cytosol] + PPi [cytosol]
   Genes: ACSL1

757. (reversible) (No5)
   0.0095785 prot_Q9ULC5 [extracellular] + pmet_HMR_1157_REV [cytosol] -> 5-oxo-12(R)-hydroxy-eicosa-(8E,10E,14Z)-trienoyl-CoA [cytosol] + AMP [cytosol] + PPi [cytosol]
   Genes: ACSL5

758. (reversible) (No2)
   2.2694e-06 prot_P04798 [extracellular] + pmet_HMR_1153_REV [cytosol] -> 6,7-dihydro-5-oxo-LTB4 [cytosol] + H+ [cytosol] + NADPH [cytosol]
   Genes: CYP1A1

759. (reversible) (No3)
   2.2694e-06 prot_Q7Z449 [extracellular] + pmet_HMR_1153_REV [cytosol] -> 6,7-dihydro-5-oxo-LTB4 [cytosol] + H+ [cytosol] + NADPH [cytosol]
   Genes: CYP2U1

760. (reversible) (No4)
   2.2694e-06 prot_Q96SQ9 [extracellular] + pmet_HMR_1153_REV [cytosol] -> 6,7-dihydro-5-oxo-LTB4 [cytosol] + H+ [cytosol] + NADPH [cytosol]
   Genes: CYP2S1

761. (No2)
   2.1786e-05 prot_P04798 [extracellular] + pmet_HMR_1153 [cytosol] -> 6,7-dihydro-LTB4 [cytosol] + NADP+ [cytosol]
   Genes: CYP1A1

762. (No3)
   2.1786e-05 prot_Q7Z449 [extracellular] + pmet_HMR_1153 [cytosol] -> 6,7-dihydro-LTB4 [cytosol] + NADP+ [cytosol]
   Genes: CYP2U1

763. (No4)
   2.1786e-05 prot_Q96SQ9 [extracellular] + pmet_HMR_1153 [cytosol] -> 6,7-dihydro-LTB4 [cytosol] + NADP+ [cytosol]
   Genes: CYP2S1

764. (No2)
   2.1786e-05 prot_P04798 [extracellular] + pmet_HMR_1149 [cytosol] -> 6,7-dihydro-5-oxo-LTB4 [cytosol] + NADP+ [cytosol]
   Genes: CYP1A1

765. (No3)
   2.1786e-05 prot_Q7Z449 [extracellular] + pmet_HMR_1149 [cytosol] -> 6,7-dihydro-5-oxo-LTB4 [cytosol] + NADP+ [cytosol]
   Genes: CYP2U1

766. (No4)
   2.1786e-05 prot_Q96SQ9 [extracellular] + pmet_HMR_1149 [cytosol] -> 6,7-dihydro-5-oxo-LTB4 [cytosol] + NADP+ [cytosol]
   Genes: CYP2S1

767. (reversible) (No2)
   1.1431e-06 prot_P16152 [extracellular] + pmet_HMR_1146_REV [cytosol] -> 5-oxo-6-trans-LTB4 [cytosol] + H+ [cytosol] + NADPH [cytosol]
   Genes: CBR1

768. (reversible) (No3)
   1.1431e-06 prot_O75828 [extracellular] + pmet_HMR_1146_REV [cytosol] -> 5-oxo-6-trans-LTB4 [cytosol] + H+ [cytosol] + NADPH [cytosol]
   Genes: CBR3

769. (No2)
   1.5518e-06 prot_P16152 [extracellular] + pmet_HMR_1146 [cytosol] -> 6-trans-LTB4 [cytosol] + NADP+ [cytosol]
   Genes: CBR1

770. (No3)
   1.5518e-06 prot_O75828 [extracellular] + pmet_HMR_1146 [cytosol] -> 6-trans-LTB4 [cytosol] + NADP+ [cytosol]
   Genes: CBR3

771. (arm)
   5-oxo-6-trans-LTB4 + H+ + NADPH -> pmet_HMR_1147  (mitochondria)
   Genes: DHRS4 or CBR1 or CBR3

772. (No1)
   1.5518e-06 prot_Q9BTZ2 [extracellular] + pmet_HMR_1147 [mitochondria] -> 6-trans-LTB4 [mitochondria] + NADP+ [mitochondria]
   Genes: DHRS4

773. (reversible) (arm)
   6-trans-LTB4 + NADP+ -> pmet_HMR_1147_REV  (mitochondria)
   Genes: DHRS4 or CBR1 or CBR3

774. (reversible) (No1)
   1.1431e-06 prot_Q9BTZ2 [extracellular] + pmet_HMR_1147_REV [mitochondria] -> 5-oxo-6-trans-LTB4 [mitochondria] + H+ [mitochondria] + NADPH [mitochondria]
   Genes: DHRS4

775. (arm)
   5-oxo-6-trans-LTB4 + H+ + NADPH -> pmet_HMR_1150  (mitochondria)
   Genes: CYP1B1 or CYP1A1 or CYP2U1 or CYP2S1 or CYP3A7-CYP3A51P

776. (No1)
   2.1786e-05 prot_Q16678 [extracellular] + pmet_HMR_1150 [mitochondria] -> 6,7-dihydro-5-oxo-LTB4 [mitochondria] + NADP+ [mitochondria]
   Genes: CYP1B1

777. (arm)
   6,7-dihydro-5-oxo-LTB4 + H+ + NADPH -> pmet_HMR_1154  (mitochondria)
   Genes: CYP1B1 or CYP1A1 or CYP2U1 or CYP2S1 or CYP3A7-CYP3A51P

778. (No1)
   2.1786e-05 prot_Q16678 [extracellular] + pmet_HMR_1154 [mitochondria] -> 6,7-dihydro-LTB4 [mitochondria] + NADP+ [mitochondria]
   Genes: CYP1B1

779. (reversible) (arm)
   6,7-dihydro-LTB4 + NADP+ -> pmet_HMR_1154_REV  (mitochondria)
   Genes: CYP1B1 or CYP1A1 or CYP2U1 or CYP2S1 or CYP3A7-CYP3A51P

780. (reversible) (No1)
   2.2694e-06 prot_Q16678 [extracellular] + pmet_HMR_1154_REV [mitochondria] -> 6,7-dihydro-5-oxo-LTB4 [mitochondria] + H+ [mitochondria] + NADPH [mitochondria]
   Genes: CYP1B1

781. (reversible) (arm)
   6,7-dihydro-5-oxo-LTB4 + NADP+ -> pmet_HMR_1150_REV  (mitochondria)
   Genes: CYP1B1 or CYP1A1 or CYP2U1 or CYP2S1 or CYP3A7-CYP3A51P

782. (reversible) (No1)
   2.2694e-06 prot_Q16678 [extracellular] + pmet_HMR_1150_REV [mitochondria] -> 5-oxo-6-trans-LTB4 [mitochondria] + H+ [mitochondria] + NADPH [mitochondria]
   Genes: CYP1B1

783. (reversible) (No2)
   2.2694e-06 prot_P04798 [extracellular] + pmet_HMR_1150_REV [mitochondria] -> 5-oxo-6-trans-LTB4 [mitochondria] + H+ [mitochondria] + NADPH [mitochondria]
   Genes: CYP1A1

784. (reversible) (No3)
   2.2694e-06 prot_Q7Z449 [extracellular] + pmet_HMR_1150_REV [mitochondria] -> 5-oxo-6-trans-LTB4 [mitochondria] + H+ [mitochondria] + NADPH [mitochondria]
   Genes: CYP2U1

785. (reversible) (No4)
   2.2694e-06 prot_Q96SQ9 [extracellular] + pmet_HMR_1150_REV [mitochondria] -> 5-oxo-6-trans-LTB4 [mitochondria] + H+ [mitochondria] + NADPH [mitochondria]
   Genes: CYP2S1

786. (reversible) (arm)
   6,7-dihydro-5-oxo-LTB4 + ATP + CoA -> pmet_HMR_1158_REV  (mitochondria)
   Genes: ACSL4 or ACSL3 or SLC27A2 or ACSL1 or ACSL5

787. (reversible) (No1)
   0.0095785 prot_O60488 [extracellular] + pmet_HMR_1158_REV [mitochondria] -> 5-oxo-12(R)-hydroxy-eicosa-(8E,10E,14Z)-trienoyl-CoA [mitochondria] + AMP [mitochondria] + PPi [mitochondria]
   Genes: ACSL4

788. (arm)
   5-oxo-12(R)-hydroxy-eicosa-(8E,10E,14Z)-trienoyl-CoA + AMP + PPi -> pmet_HMR_1158  (mitochondria)
   Genes: ACSL4 or ACSL3 or SLC27A2 or ACSL1 or ACSL5

789. (No1)
   0.00023148 prot_O60488 [extracellular] + pmet_HMR_1158 [mitochondria] -> 6,7-dihydro-5-oxo-LTB4 [mitochondria] + ATP [mitochondria] + CoA [mitochondria]
   Genes: ACSL4

790. (No2)
   0.00023148 prot_O95573 [extracellular] + pmet_HMR_1158 [mitochondria] -> 6,7-dihydro-5-oxo-LTB4 [mitochondria] + ATP [mitochondria] + CoA [mitochondria]
   Genes: ACSL3

791. (No3)
   0.00023148 prot_O14975 [extracellular] + pmet_HMR_1158 [mitochondria] -> 6,7-dihydro-5-oxo-LTB4 [mitochondria] + ATP [mitochondria] + CoA [mitochondria]
   Genes: SLC27A2

792. (No4)
   0.00023148 prot_P33121 [extracellular] + pmet_HMR_1158 [mitochondria] -> 6,7-dihydro-5-oxo-LTB4 [mitochondria] + ATP [mitochondria] + CoA [mitochondria]
   Genes: ACSL1

793. (No5)
   0.00023148 prot_Q9ULC5 [extracellular] + pmet_HMR_1158 [mitochondria] -> 6,7-dihydro-5-oxo-LTB4 [mitochondria] + ATP [mitochondria] + CoA [mitochondria]
   Genes: ACSL5

794. (arm)
   5-oxo-12(R)-hydroxy-eicosa-(8E,10E,14Z)-trienoyl-CoA + O2 -> pmet_HMR_1161  (mitochondria)
   Genes: ACOX3 or ACOX1

795. (No1)
   12.8601 prot_O15254 [extracellular] + pmet_HMR_1161 [mitochondria] -> 5-oxo-12(R)-hydroxy-eicosa-(2E,8E,10E,14Z)-tetraenoyl-CoA [mitochondria] + H2O2 [mitochondria]
   Genes: ACOX3

796. (No1)
   5-oxo-12(R)-hydroxy-eicosa-(2E,8E,10E,14Z)-tetraenoyl-CoA [mitochondria] + H2O [mitochondria] + 4.9017e-08 prot_P30084 [extracellular] + 4.9017e-08 prot_P40939 [extracellular] + 4.9017e-08 prot_Q08426 [extracellular] -> 3(S),12(R)-dihydroxy-5-oxo-eicosa-(8E,10E,14Z)-trienoyl-CoA [mitochondria]
   Genes: HADHA and EHHADH and ECHS1

797. (No1)
   3(S),12(R)-dihydroxy-5-oxo-eicosa-(8E,10E,14Z)-trienoyl-CoA [mitochondria] + NAD+ [mitochondria] + 1.5288e-07 prot_P40939 [extracellular] + 1.5288e-07 prot_Q16836 [extracellular] + 1.5288e-07 prot_Q99714 [extracellular] -> 3,5-dioxo-12(R)-hydroxy-eicosa-(8E,10E,14Z)-trienoyl-CoA [mitochondria] + H+ [mitochondria] + NADH [mitochondria]
   Genes: HSD17B10 and HADHA and HADH

798. (No1)
   3,5-dioxo-12(R)-hydroxy-eicosa-(8E,10E,14Z)-trienoyl-CoA [mitochondria] + CoA [mitochondria] + 1.8769e-05 prot_P40939 [extracellular] + 1.8769e-05 prot_P42765 [extracellular] + 1.8769e-05 prot_P55084 [extracellular] -> 3-oxo-10(R)-hydroxy-octadeca-(6E,8E,12Z)-trienoyl-CoA [mitochondria] + acetyl-CoA [mitochondria]
   Genes: HADHA and HADHB and ACAA2

799. (arm)
   3-oxo-10(R)-hydroxy-octadeca-(6E,8E,12Z)-trienoyl-CoA + H2O -> pmet_HMR_1170  (mitochondria)
   Genes: ACOT7 or ACOT2 or ACOT1

800. (No1)
   8.4175e-07 prot_O00154 [extracellular] + pmet_HMR_1170 [mitochondria] -> 3-oxo-10(R)-hydroxy-octadeca-(6E,8E,12Z)-trienoate [mitochondria] + CoA [mitochondria] + H+ [mitochondria]
   Genes: ACOT7

801. (No2)
   8.4175e-07 prot_P49753 [extracellular] + pmet_HMR_1170 [mitochondria] -> 3-oxo-10(R)-hydroxy-octadeca-(6E,8E,12Z)-trienoate [mitochondria] + CoA [mitochondria] + H+ [mitochondria]
   Genes: ACOT2

802. (No3)
   8.4175e-07 prot_Q86TX2 [extracellular] + pmet_HMR_1170 [mitochondria] -> 3-oxo-10(R)-hydroxy-octadeca-(6E,8E,12Z)-trienoate [mitochondria] + CoA [mitochondria] + H+ [mitochondria]
   Genes: ACOT1

803. (No2)
   12.8601 prot_Q15067 [extracellular] + pmet_HMR_1161 [mitochondria] -> 5-oxo-12(R)-hydroxy-eicosa-(2E,8E,10E,14Z)-tetraenoyl-CoA [mitochondria] + H2O2 [mitochondria]
   Genes: ACOX1

804. (reversible) (No2)
   0.0095785 prot_O95573 [extracellular] + pmet_HMR_1158_REV [mitochondria] -> 5-oxo-12(R)-hydroxy-eicosa-(8E,10E,14Z)-trienoyl-CoA [mitochondria] + AMP [mitochondria] + PPi [mitochondria]
   Genes: ACSL3

805. (reversible) (No3)
   0.0095785 prot_O14975 [extracellular] + pmet_HMR_1158_REV [mitochondria] -> 5-oxo-12(R)-hydroxy-eicosa-(8E,10E,14Z)-trienoyl-CoA [mitochondria] + AMP [mitochondria] + PPi [mitochondria]
   Genes: SLC27A2

806. (reversible) (No4)
   0.0095785 prot_P33121 [extracellular] + pmet_HMR_1158_REV [mitochondria] -> 5-oxo-12(R)-hydroxy-eicosa-(8E,10E,14Z)-trienoyl-CoA [mitochondria] + AMP [mitochondria] + PPi [mitochondria]
   Genes: ACSL1

807. (reversible) (No5)
   0.0095785 prot_Q9ULC5 [extracellular] + pmet_HMR_1158_REV [mitochondria] -> 5-oxo-12(R)-hydroxy-eicosa-(8E,10E,14Z)-trienoyl-CoA [mitochondria] + AMP [mitochondria] + PPi [mitochondria]
   Genes: ACSL5

808. (reversible) (No2)
   2.2694e-06 prot_P04798 [extracellular] + pmet_HMR_1154_REV [mitochondria] -> 6,7-dihydro-5-oxo-LTB4 [mitochondria] + H+ [mitochondria] + NADPH [mitochondria]
   Genes: CYP1A1

809. (reversible) (No3)
   2.2694e-06 prot_Q7Z449 [extracellular] + pmet_HMR_1154_REV [mitochondria] -> 6,7-dihydro-5-oxo-LTB4 [mitochondria] + H+ [mitochondria] + NADPH [mitochondria]
   Genes: CYP2U1

810. (reversible) (No4)
   2.2694e-06 prot_Q96SQ9 [extracellular] + pmet_HMR_1154_REV [mitochondria] -> 6,7-dihydro-5-oxo-LTB4 [mitochondria] + H+ [mitochondria] + NADPH [mitochondria]
   Genes: CYP2S1

811. (No2)
   2.1786e-05 prot_P04798 [extracellular] + pmet_HMR_1154 [mitochondria] -> 6,7-dihydro-LTB4 [mitochondria] + NADP+ [mitochondria]
   Genes: CYP1A1

812. (No3)
   2.1786e-05 prot_Q7Z449 [extracellular] + pmet_HMR_1154 [mitochondria] -> 6,7-dihydro-LTB4 [mitochondria] + NADP+ [mitochondria]
   Genes: CYP2U1

813. (No4)
   2.1786e-05 prot_Q96SQ9 [extracellular] + pmet_HMR_1154 [mitochondria] -> 6,7-dihydro-LTB4 [mitochondria] + NADP+ [mitochondria]
   Genes: CYP2S1

814. (No2)
   2.1786e-05 prot_P04798 [extracellular] + pmet_HMR_1150 [mitochondria] -> 6,7-dihydro-5-oxo-LTB4 [mitochondria] + NADP+ [mitochondria]
   Genes: CYP1A1

815. (No3)
   2.1786e-05 prot_Q7Z449 [extracellular] + pmet_HMR_1150 [mitochondria] -> 6,7-dihydro-5-oxo-LTB4 [mitochondria] + NADP+ [mitochondria]
   Genes: CYP2U1

816. (No4)
   2.1786e-05 prot_Q96SQ9 [extracellular] + pmet_HMR_1150 [mitochondria] -> 6,7-dihydro-5-oxo-LTB4 [mitochondria] + NADP+ [mitochondria]
   Genes: CYP2S1

817. (reversible) (No2)
   1.1431e-06 prot_P16152 [extracellular] + pmet_HMR_1147_REV [mitochondria] -> 5-oxo-6-trans-LTB4 [mitochondria] + H+ [mitochondria] + NADPH [mitochondria]
   Genes: CBR1

818. (reversible) (No3)
   1.1431e-06 prot_O75828 [extracellular] + pmet_HMR_1147_REV [mitochondria] -> 5-oxo-6-trans-LTB4 [mitochondria] + H+ [mitochondria] + NADPH [mitochondria]
   Genes: CBR3

819. (No2)
   1.5518e-06 prot_P16152 [extracellular] + pmet_HMR_1147 [mitochondria] -> 6-trans-LTB4 [mitochondria] + NADP+ [mitochondria]
   Genes: CBR1

820. (No3)
   1.5518e-06 prot_O75828 [extracellular] + pmet_HMR_1147 [mitochondria] -> 6-trans-LTB4 [mitochondria] + NADP+ [mitochondria]
   Genes: CBR3

821. (arm)
   5-oxo-6-trans-LTB4 + H+ + NADPH -> pmet_HMR_1148  (peroxisome)
   Genes: DHRS4 or CBR1 or CBR3

822. (No1)
   1.5518e-06 prot_Q9BTZ2 [extracellular] + pmet_HMR_1148 [peroxisome] -> 6-trans-LTB4 [peroxisome] + NADP+ [peroxisome]
   Genes: DHRS4

823. (reversible) (arm)
   6-trans-LTB4 + NADP+ -> pmet_HMR_1148_REV  (peroxisome)
   Genes: DHRS4 or CBR1 or CBR3

824. (reversible) (No1)
   1.1431e-06 prot_Q9BTZ2 [extracellular] + pmet_HMR_1148_REV [peroxisome] -> 5-oxo-6-trans-LTB4 [peroxisome] + H+ [peroxisome] + NADPH [peroxisome]
   Genes: DHRS4

825. (arm)
   5-oxo-6-trans-LTB4 + H+ + NADPH -> pmet_HMR_1152  (peroxisome)
   Genes: CYP1B1 or CYP1A1 or CYP2U1 or CYP2S1 or CYP3A7-CYP3A51P

826. (No1)
   2.1786e-05 prot_Q16678 [extracellular] + pmet_HMR_1152 [peroxisome] -> 6,7-dihydro-5-oxo-LTB4 [peroxisome] + NADP+ [peroxisome]
   Genes: CYP1B1

827. (arm)
   6,7-dihydro-5-oxo-LTB4 + H+ + NADPH -> pmet_HMR_1156  (peroxisome)
   Genes: CYP1B1 or CYP1A1 or CYP2U1 or CYP2S1 or CYP3A7-CYP3A51P

828. (No1)
   2.1786e-05 prot_Q16678 [extracellular] + pmet_HMR_1156 [peroxisome] -> 6,7-dihydro-LTB4 [peroxisome] + NADP+ [peroxisome]
   Genes: CYP1B1

829. (reversible) (arm)
   6,7-dihydro-LTB4 + NADP+ -> pmet_HMR_1156_REV  (peroxisome)
   Genes: CYP1B1 or CYP1A1 or CYP2U1 or CYP2S1 or CYP3A7-CYP3A51P

830. (reversible) (No1)
   2.2694e-06 prot_Q16678 [extracellular] + pmet_HMR_1156_REV [peroxisome] -> 6,7-dihydro-5-oxo-LTB4 [peroxisome] + H+ [peroxisome] + NADPH [peroxisome]
   Genes: CYP1B1

831. (reversible) (arm)
   6,7-dihydro-5-oxo-LTB4 + NADP+ -> pmet_HMR_1152_REV  (peroxisome)
   Genes: CYP1B1 or CYP1A1 or CYP2U1 or CYP2S1 or CYP3A7-CYP3A51P

832. (reversible) (No1)
   2.2694e-06 prot_Q16678 [extracellular] + pmet_HMR_1152_REV [peroxisome] -> 5-oxo-6-trans-LTB4 [peroxisome] + H+ [peroxisome] + NADPH [peroxisome]
   Genes: CYP1B1

833. (reversible) (No2)
   2.2694e-06 prot_P04798 [extracellular] + pmet_HMR_1152_REV [peroxisome] -> 5-oxo-6-trans-LTB4 [peroxisome] + H+ [peroxisome] + NADPH [peroxisome]
   Genes: CYP1A1

834. (reversible) (No3)
   2.2694e-06 prot_Q7Z449 [extracellular] + pmet_HMR_1152_REV [peroxisome] -> 5-oxo-6-trans-LTB4 [peroxisome] + H+ [peroxisome] + NADPH [peroxisome]
   Genes: CYP2U1

835. (reversible) (No4)
   2.2694e-06 prot_Q96SQ9 [extracellular] + pmet_HMR_1152_REV [peroxisome] -> 5-oxo-6-trans-LTB4 [peroxisome] + H+ [peroxisome] + NADPH [peroxisome]
   Genes: CYP2S1

836. (reversible) (arm)
   6,7-dihydro-5-oxo-LTB4 + ATP + CoA -> pmet_HMR_1160_REV  (peroxisome)
   Genes: ACSL4 or ACSL3 or SLC27A2 or ACSL1 or ACSL5

837. (reversible) (No1)
   0.0095785 prot_O60488 [extracellular] + pmet_HMR_1160_REV [peroxisome] -> 5-oxo-12(R)-hydroxy-eicosa-(8E,10E,14Z)-trienoyl-CoA [peroxisome] + AMP [peroxisome] + PPi [peroxisome]
   Genes: ACSL4

838. (arm)
   5-oxo-12(R)-hydroxy-eicosa-(8E,10E,14Z)-trienoyl-CoA + AMP + PPi -> pmet_HMR_1160  (peroxisome)
   Genes: ACSL4 or ACSL3 or SLC27A2 or ACSL1 or ACSL5

839. (No1)
   0.00023148 prot_O60488 [extracellular] + pmet_HMR_1160 [peroxisome] -> 6,7-dihydro-5-oxo-LTB4 [peroxisome] + ATP [peroxisome] + CoA [peroxisome]
   Genes: ACSL4

840. (No2)
   0.00023148 prot_O95573 [extracellular] + pmet_HMR_1160 [peroxisome] -> 6,7-dihydro-5-oxo-LTB4 [peroxisome] + ATP [peroxisome] + CoA [peroxisome]
   Genes: ACSL3

841. (No3)
   0.00023148 prot_O14975 [extracellular] + pmet_HMR_1160 [peroxisome] -> 6,7-dihydro-5-oxo-LTB4 [peroxisome] + ATP [peroxisome] + CoA [peroxisome]
   Genes: SLC27A2

842. (No4)
   0.00023148 prot_P33121 [extracellular] + pmet_HMR_1160 [peroxisome] -> 6,7-dihydro-5-oxo-LTB4 [peroxisome] + ATP [peroxisome] + CoA [peroxisome]
   Genes: ACSL1

843. (No5)
   0.00023148 prot_Q9ULC5 [extracellular] + pmet_HMR_1160 [peroxisome] -> 6,7-dihydro-5-oxo-LTB4 [peroxisome] + ATP [peroxisome] + CoA [peroxisome]
   Genes: ACSL5

844. (arm)
   5-oxo-12(R)-hydroxy-eicosa-(8E,10E,14Z)-trienoyl-CoA + O2 -> pmet_HMR_1162  (peroxisome)
   Genes: ACOX3 or ACOX1

Subsystem: Leukotriene metabolism